Bacterial secretion system - Mycobacterium tuberculosis RGTB423
KEGG pathway mti03070
Organism: Mycobacterium tuberculosis RGTB423 (Prokaryotes > Bacteria > Actinomycetota > Mycobacterium)
The steps and any description are KEGG's general ones. This genome's genes are matched to them by orthology.
Only part of this genome's gene assignments is listed here.
Class: Environmental Information Processing > Membrane transport

## Genes
- MRGA423_20305: preprotein translocase subunit SecA [K03070; EC 7.4.2.8]
- secE (MRGA423_03985): preprotein translocase subunit SecE [K03073]
- secF (MRGA423_16180): preprotein translocase subunit SecF [K03074]
- MRGA423_09010: hypothetical protein [K03075]
- MRGA423_18090: signal recognition particle-docking protein FtsY [K03110]
- tatA (MRGA423_13025): sec-independent protein translocase protein TatA [K03116]
- yajC (MRGA423_16195): preprotein translocase subunit YajC [K03210]
